A KEGG organism pathway
Organism: Caulobacter sp. NIBR1757 (Prokaryotes > Bacteria > Alphaproteobacteria > Caulobacter)
The steps and any description are KEGG's general ones. This genome's genes are matched to them by orthology.
Only part of this genome's gene assignments is listed here.

Genes
  dnaK_1 (AMEJIAPC_00004): molecular chaperone DnaK [K04043]
  groL (AMEJIAPC_03817): chaperonin GroEL [K04077; EC 5.6.1.7]
  chaC (AMEJIAPC_01891): glutathione-specific gamma-glutamylcyclotransferase [K07232; EC 4.3.2.7]

The pathway described above: Integrated stress response (ISR) signaling pathway - Caulobacter sp. NIBR1757
KEGG pathway caub04156
Class: Cellular Processes > Cell growth and death
